Organism: Mus musculus
Category: Metabolite Pathway / Metabolic

## Description
A triglyceride (TG, triacylglycerol, TAG, or triacylglyceride) is an ester derived from glycerol and three fatty acids. Triglycerides are the main constituents of body fat in humans and other animals, as well as vegetable fat. They are also present in the blood to enable the bidirectional transference of adipose fat and blood glucose from the liver, and are a major component of human skin oils. (Wikipedia) De novo biosynthesis of triglycerides is also known as the phosphatidic acid pathway, and it is mainly associated with the liver and adipose tissue. All membrane-localized enzymes are coloured dark green in the image. First, dihydroxyacetone phosphate (or glycerone phosphate) from glycolysis is used by the cytosolic enzyme glycerol-3-phosphate dehydrogenase [NAD(+)] to synthesize sn-glycerol 3-phosphate. Second, the mitochondrial outer membrane enzyme glycerol-3-phosphate acyltransferase esterifies an acyl-group to the sn-1 position of sn-glycerol 3-phosphate to form 1-acyl-sn-glycerol 3-phosphate (lysophosphatidic acid or LPA). The next three steps are localized to the endoplasmic reticulum membrane. The enzyme 1-acyl-sn-glycerol-3-phosphate acyltransferase converts LPA into phosphatidic acid (1,2-diacyl-sn-glycerol 3-phosphate) by esterifying an acyl-group to the sn-2 position of the glycerol backbone. Next, magnesium-dependent phosphatidate phosphatase catalyzes the conversion of phosphatidic acid into diacylglycerol. Last, the enzyme diacylglycerol O-acyltransferase synthesizes triacylglycerol from diacylglycerol and a fatty acyl-CoA.

## Reactions among these elements
1. Dihydroxyacetone phosphate + NADH => Glycerol 3-phosphate + NAD; enzyme: Glycerol-3-phosphate dehydrogenase [NAD(+)], cytoplasmic (Gpd1)
2. Heneicosanoyl-CoA + Glycerol 3-phosphate => Coenzyme A + LysoPA(21:0/0:0); enzyme: Glycerol-3-phosphate acyltransferase (Gpam)
3. LysoPA(21:0/0:0) + Nonadecanoyl-CoA => Coenzyme A + PA(21:0/19:0); enzyme: 1-Acyl-sn-glycerol-3-phosphate acyltransferase
4. PA(21:0/19:0) + Water => DG(21:0/19:0/0:0) + Phosphate; enzyme: Phosphatidate phosphatase
5. DG(21:0/19:0/0:0) + Stearoyl-CoA => TG(21:0/19:0/18:0) + Coenzyme A; enzyme: Diacylglycerol O-acyltransferase

## Proteins
Glycerol-3-phosphate dehydrogenase [NAD(+)], cytoplasmic (Gpd1, P13707); Glycerol-3-phosphate dehydrogenase [NAD(+)], cytoplasmic (Gpd1, Q5DTS5); Glycerol-3-phosphate acyltransferase; 1-acyl-sn-glycerol-3-phosphate acyltransferase

## Genes in the diagram
Gpam, Agpat1, Lpin1, Dgat1

## Metabolites
Coenzyme A; DG(21:0/19:0/0:0); Dihydroxyacetone phosphate; Glycerol 3-phosphate; Heneicosanoyl-CoA; Hydrogen Ion; LysoPA(21:0/0:0); NAD; NADH; Nonadecanoyl-CoA; PA(21:0/19:0); Phosphate; Stearoyl-CoA; TG(21:0/19:0/18:0); Water

## References
PMID 3027100, PMID 3755721, PMID 3015943, PMID 1721057, PMID 16682971, PMID 16141072, PMID 9299423, PMID 14656967, PMID 15367102, PMID 11792863, PMID 11138012, PMID 9789033

Pathway: De Novo Triacylglycerol Biosynthesis TG(21:0/19:0/18:0) (SMP0139250)